C4 photosynthetic carbon assimilation cycle, PEPCK type in an organism or community that the file does not name
Subsystem of BPE_RA8 (Devlin-Moyer/macaw), a genome-scale metabolic model of an organism or community that the file does not name. It holds 5 reactions and 7 genes.

1. malate dehydrogenase (oxaloacetate-decarboxylating) (NADP+), EC 1.1.1.40
   (S)-malate + NADP+ => CO2 + NADPH + pyruvate  (system)
   Genes: BP1064 or BP1120 or BP3456

2. alanine:2-oxoglutarate aminotransferase;alanine aminotransferase;L-alanine:2-oxoglutarate aminotransferase;alanine transaminase;glutamatemdashpyruvate aminotransferase, EC 2.6.1.2
   2-oxoglutarate + L-alanine <=> L-glutamate + pyruvate  (system)
   Genes: BP2785

3. aspartate transaminase;aspartate aminotransferase, EC 2.6.1.1
   2-oxoglutarate + L-aspartate <=> L-glutamate + oxaloacetate  (system)
   Genes: BP1185

4. carbonate dehydratase;beta-carbonic anhydrase, EC 4.2.1.1
   hydrogencarbonate + H+ <=> CO2 + H2O  (system)
   Genes: BP3425
   Evidence: PMID 2433278

5. phosphoenolpyruvate carboxylase, EC 4.1.1.31
   hydrogencarbonate + phosphoenolpyruvate => oxaloacetate + phosphate  (system)
   Genes: BP0215